Cardiolipin Biosynthesis CL(18:2(9Z,12Z)/22:6(4Z,7Z,10Z,13Z,16Z,19Z)/18:2(9Z,12Z)/18:4(6Z,9Z,12Z,15Z)) (PW348528)

Organism: Mus musculus
Category: Metabolic
Propagated by homology from PW257568

Description:
Cardiolipin (CL) is an important component of the inner mitochondrial membrane where it constitutes about 20% of the total lipid composition. It is essential for the optimal function of numerous enzymes that are involved in mitochondrial energy metabolism (Wikipedia). Cardiolipin biosynthesis occurs mainly in the mitochondria, but there also exists an alternative synthesis route for CDP-diacylglycerol that takes place in the endoplasmic reticulum. This second route may supplement this pathway. All membrane-localized enzymes are coloured dark green in the image. First, dihydroxyacetone phosphate (or glycerone phosphate) from glycolysis is used by the cytosolic enzyme glycerol-3-phosphate dehydrogenase [NAD(+)] to synthesize sn-glycerol 3-phosphate. Second, the mitochondrial outer membrane enzyme glycerol-3-phosphate acyltransferase esterifies an acyl-group to the sn-1 position of sn-glycerol 3-phosphate to form 1-acyl-sn-glycerol 3-phosphate (lysophosphatidic acid or LPA). Third, the enzyme 1-acyl-sn-glycerol-3-phosphate acyltransferase converts LPA into phosphatidic acid (PA or 1,2-diacyl-sn-glycerol 3-phosphate) by esterifying an acyl-group to the sn-2 position of the glycerol backbone. PA is then transferred to the inner mitochondrial membrane to continue cardiolipin synthesis. Fourth, magnesium-dependent phosphatidate cytidylyltransferase catalyzes the conversion of PA into CDP-diacylglycerol. Fifth, CDP-diacylglycerol--glycerol-3-phosphate 3-phosphatidyltransferase synthesizes phosphatidylglycerophosphate (PGP). Sixth, phosphatidylglycerophosphatase and protein-tyrosine phosphatase dephosphorylates PGP to form phosphatidylglycerol (PG). Last, cardiolipin synthase catalyzes the synthesis of cardiolipin by transferring a phosphatidyl group from a second CDP-diacylglycerol to PG. It requires a divalent metal cation cofactor.

Reactions among these elements:
1. Dihydroxyacetone phosphate + NADH => Glycerol 3-phosphate + NAD; catalysed by Glycerol-3-phosphate dehydrogenase [NAD(+)], cytoplasmic (Gpd1)
2. Linoleoyl-CoA + Glycerol 3-phosphate => Coenzyme A + LysoPA(18:2(9Z,12Z)/0:0); catalysed by Glycerol-3-phosphate acyltransferase (Gpam), glycerol-3-phosphate acyltransferase
3. LysoPA(18:2(9Z,12Z)/0:0) + Docosahexaenoyl-CoA => PA(18:2(9Z,12Z)/22:6(4Z,7Z,10Z,13Z,16Z,19Z)) + Coenzyme A; catalysed by 1-Acyl-sn-glycerol-3-phosphate acyltransferase epsilon (Agpat5)
4. Cytidine triphosphate + PA(18:2(9Z,12Z)/22:6(4Z,7Z,10Z,13Z,16Z,19Z)) => Pyrophosphate + CDP-DG(18:2(9Z,12Z)/22:6(4Z,7Z,10Z,13Z,16Z,19Z)); catalysed by Phosphatidate cytidylyltransferase 2 (Cds2)
5. CDP-DG(18:2(9Z,12Z)/22:6(4Z,7Z,10Z,13Z,16Z,19Z)) + Glycerol 3-phosphate => PGP(18:2(9Z,12Z)/22:6(4Z,7Z,10Z,13Z,16Z,19Z)) + Cytidine monophosphate; catalysed by CDP-diacylglycerol--glycerol-3-phosphate 3-phosphatidyltransferase, mitochondrial (Pgs1)

Proteins:
Glycerol-3-phosphate dehydrogenase [NAD(+)], cytoplasmic (Gpd1, P13707); Glycerol-3-phosphate dehydrogenase [NAD(+)], cytoplasmic (Gpd1, Q5DTS5); 1-Acyl-sn-glycerol-3-phosphate acyltransferase epsilon (Agpat5, Q9D1E8); 1-acyl-sn-glycerol-3-phosphate acyltransferase epsilon (Agpat5, Q8CGN6); Phosphatidate cytidylyltransferase 2 (Cds2, Q99L43); Phosphatidate cytidylyltransferase 2 (Cds2, Q6NSU1); CDP-diacylglycerol--glycerol-3-phosphate 3-phosphatidyltransferase, mitochondrial (Pgs1, Q8BHF7); CDP-diacylglycerol--glycerol-3-phosphate 3-phosphatidyltransferase, mitochondrial (Pgs1, Q8R4R7); Phosphatidylglycerophosphatase and protein-tyrosine phosphatase 1 (Ptpmt1, Q66GT5); Phosphatidylglycerophosphatase and protein-tyrosine phosphatase 1 (Ptpmt1, Q9D622); Glycerol-3-phosphate acyltransferase; Cardiolipin synthase

Genes in the diagram:
Gpam, Crls1

Metabolites:
CDP-DG(18:2(9Z,12Z)/22:6(4Z,7Z,10Z,13Z,16Z,19Z)); Coenzyme A; Cytidine monophosphate; Cytidine triphosphate; Dihydroxyacetone phosphate; Docosahexaenoyl-CoA; Glycerol 3-phosphate; Hydrogen Ion; Linoleoyl-CoA; LysoPA(18:2(9Z,12Z)/0:0); NAD; NADH; PA(18:2(9Z,12Z)/22:6(4Z,7Z,10Z,13Z,16Z,19Z)); PG(16:0/16:0); PGP(18:2(9Z,12Z)/22:6(4Z,7Z,10Z,13Z,16Z,19Z)); Phosphate; Pyrophosphate; Water